Alanine, aspartate and glutamate metabolism - Sulfitobacter sp. S190
KEGG pathway susq00250
Organism: Sulfitobacter sp. S190 (Prokaryotes > Bacteria > Alphaproteobacteria > Sulfitobacter)
The steps and any description are KEGG's general ones. This genome's genes are matched to them by orthology.
Only part of this genome's gene assignments is listed here.
Class: Metabolism > Amino acid metabolism

GABA (gamma-Aminobutyrate) shunt (module M00027, partly present):
Step 1: L-Glutamate => 4-Aminobutanoate. Reaction R00261.
Step 2: 4-Aminobutanoate <=> Succinate semialdehyde. 4-Aminobutanoate + 2-Oxoglutarate <=> Succinate semialdehyde + L-Glutamate (R01648, EC 2.6.1.19). Catalysed by 4-aminobutyrate aminotransferase / (S)-3-amino-2-methylpropionate transaminase / 5-aminovalerate transaminase: gabT (K3756_01510).
Step 3: Succinate semialdehyde => Succinate. Succinate semialdehyde + NAD+ + H2O <=> Succinate + NADH + H+ (R00713, EC 1.2.1.16). Catalysed by succinate-semialdehyde dehydrogenase / glutarate-semialdehyde dehydrogenase: K3756_01325. Alternatively: Succinate semialdehyde + NADP+ + H2O <=> Succinate + NADPH + H+ (R00714, EC 1.2.1.16, 1.2.1.79). Catalysed by succinate-semialdehyde dehydrogenase / glutarate-semialdehyde dehydrogenase: K3756_01325.

Further reactions:
* L-Glutamate <=> Ammonia + 2-Oxoglutarate. L-Glutamate + NAD+ + H2O <=> 2-Oxoglutarate + Ammonia + NADH + H+ (R00243, EC 1.4.1.3). Catalysed by glutamate dehydrogenase (NAD(P)+): K3756_06020.
* L-Glutamate <=> Ammonia + 2-Oxoglutarate. L-Glutamate + NADP+ + H2O <=> 2-Oxoglutarate + Ammonia + NADPH + H+ (R00248, EC 1.4.1.13, 1.4.1.3, 1.4.1.4). Catalysed by glutamate dehydrogenase (NAD(P)+): K3756_06020; glutamate dehydrogenase (NADP+): gdhA (K3756_18560); glutamate synthase (NADPH) large chain: gltB (K3756_00655); glutamate synthase (NADPH) small chain: K3756_00645.
* L-Glutamine + 2-Oxoglutarate => L-Glutamate. 2 L-Glutamate + NADP+ <=> L-Glutamine + 2-Oxoglutarate + NADPH + H+ (R00114, EC 1.4.1.13). Catalysed by glutamate synthase (NADPH) large chain: gltB; glutamate synthase (NADPH) small chain: K3756_00645.
* L-Glutamate => L-Glutamine. ATP + L-Glutamate + Ammonia <=> ADP + Orthophosphate + L-Glutamine (R00253, EC 6.3.1.2). Catalysed by glutamine synthetase: K3756_10480, glnA (K3756_11335), K3756_12135, K3756_12145, K3756_15895.
* L-Glutamine => Ammonia + L-Glutamate. L-Glutamine + H2O <=> L-Glutamate + Ammonia (R00256, EC 3.5.1.2, 6.3.5.5). Catalysed by carbamoyl-phosphate synthase large subunit: carB (K3756_04055); carbamoyl-phosphate synthase small subunit: carA (K3756_11770); phosphoribosylformylglycinamidine synthase subunit PurQ / glutaminase: purQ (K3756_07945).
* L-Glutamine => Carbamoyl phosphate. 2 ATP + L-Glutamine + HCO3- + H2O <=> 2 ADP + Orthophosphate + L-Glutamate + Carbamoyl phosphate (R00575, EC 6.3.5.5). Catalysed by carbamoyl-phosphate synthase large subunit: carB; carbamoyl-phosphate synthase small subunit: carA.
* L-Glutamine => D-Glucosamine 6-phosphate. L-Glutamine + D-Fructose 6-phosphate <=> L-Glutamate + D-Glucosamine 6-phosphate (R00768, EC 2.6.1.16). Catalysed by glutamine---fructose-6-phosphate transaminase (isomerizing): glmS (K3756_06805).
* L-Glutamine => 5-Phosphoribosylamine. 5-Phosphoribosylamine + Diphosphate + L-Glutamate <=> L-Glutamine + 5-Phospho-alpha-D-ribose 1-diphosphate + H2O (R01072, EC 2.4.2.14). Catalysed by amidophosphoribosyltransferase: purF (K3756_07120).
* (S)-1-Pyrroline-5-carboxylate <=> L-Glutamate. (S)-1-Pyrroline-5-carboxylate + NAD+ + 2 H2O <=> L-Glutamate + NADH + H+ (R00707, EC 1.2.1.88). Catalysed by RHH-type transcriptional regulator, proline utilization regulon repressor / proline dehydrogenase / delta 1-pyrroline-5-carboxylate dehydrogenase: putA (K3756_05760).
* (S)-1-Pyrroline-5-carboxylate <=> L-Glutamate. (S)-1-Pyrroline-5-carboxylate + NADP+ + 2 H2O <=> L-Glutamate + NADPH + H+ (R00708, EC 1.2.1.88). Catalysed by RHH-type transcriptional regulator, proline utilization regulon repressor / proline dehydrogenase / delta 1-pyrroline-5-carboxylate dehydrogenase: putA.
* Pyruvate => L-Alanine. L-Alanine + NAD+ + H2O <=> Pyruvate + Ammonia + NADH + H+ (R00396, EC 1.4.1.1). Catalysed by alanine dehydrogenase: ald (K3756_02060).
* L-Alanine => Pyruvate. L-Alanine + Glyoxylate <=> Pyruvate + Glycine (R00369, EC 2.6.1.44). Catalysed by alanine-glyoxylate transaminase / serine-glyoxylate transaminase / serine-pyruvate transaminase: K3756_05675.
* L-Aspartate <=> Oxaloacetate. L-Aspartate + 2-Oxoglutarate <=> Oxaloacetate + L-Glutamate (R00355, EC 2.6.1.1). Catalysed by aspartate aminotransferase: K3756_12340; aspartate aminotransferase: K3756_01590.
* L-Aspartate => N6-(1,2-Dicarboxyethyl)-AMP. GTP + IMP + L-Aspartate <=> GDP + Orthophosphate + N6-(1,2-Dicarboxyethyl)-AMP (R01135, EC 6.3.4.4). Catalysed by adenylosuccinate synthase: K3756_12055.
* N6-(1,2-Dicarboxyethyl)-AMP => Fumarate. N6-(1,2-Dicarboxyethyl)-AMP <=> Fumarate + AMP (R01083, EC 4.3.2.2). Catalysed by adenylosuccinate lyase: purB (K3756_11380).
* L-Aspartate => N-Carbamoyl-L-aspartate. Carbamoyl phosphate + L-Aspartate <=> Orthophosphate + N-Carbamoyl-L-aspartate (R01397, EC 2.1.3.2). Catalysed by aspartate carbamoyltransferase catalytic subunit: K3756_03500.
* L-Aspartate => N-(L-Arginino)succinate. ATP + L-Citrulline + L-Aspartate <=> AMP + Diphosphate + N-(L-Arginino)succinate (R01954, EC 6.3.4.5). Catalysed by argininosuccinate synthase: K3756_00315.
* N-(L-Arginino)succinate => Fumarate. N-(L-Arginino)succinate <=> Fumarate + L-Arginine (R01086, EC 4.3.2.1). Catalysed by argininosuccinate lyase: argH (K3756_13610).
